G_Nitrogen metabolism;Histidine metabolism in an organism or community that the file does not name
Subsystem of H. lacustris strain nies (asaldivar93/haematococcus_lacustris), a genome-scale metabolic model of an organism or community that the file does not name. It holds 4 reactions.
The model file names no subsystems; reactions are grouped by the subsystem or pathway that their identifiers have in BiGG, VMH, KEGG or MetaCyc, so a group may be only a fragment of its pathway.

1. histidase
   L-Histidine => Ammonium + Urocanate  (cytoplasm)

2. urocanase, EC 4.2.1.49
   H2O + Urocanate => 4-Imidazolone-5-propanoate + H+  (cytoplasm)

3. 4-oxoglutaramate generation (non-enzymatic)
   4-Imidazolone-5-propanoate + H+ + 3 H2O + 2 NAD+ => 4-oxoglutaramate + Formate + 2 NADH + Ammonium  (cytoplasm)

4. Hydrolysis (non-enzymatic)
   4-oxoglutaramate + H2O => 2-Oxoglutarate + Ammonium  (cytoplasm)